Organism: Escherichia coli
Category: Metabolic

Summary
Phospholipids are membrane components in E. coli. The major phospholipids of E. coli are phosphatidylethanolamine, phosphatidylglycerol and cardiolipin. All phospholipids contain sn-glycerol-3-phosphate esterified with fatty acids at the sn-1 and sn-2 positions. The reaction starts from a glycerone phosphate (dihydroxyacetone phosphate) produced in glycolysis. The glycerone phosphate is transformed to a sn-glycerol 3-phosphate (glycerol 3 phosphate) by NADPH driven glycerol-3-phosphate dehydrogenase. Sn-glycerol 3-phosphate is transformed to a 1-acyl-sn-glycerol 3-phosphate(1-oleyl-2-lyso-phosphatidate , 1-palmitoylglycerol 3-phosphate , 1-stearoyl-sn-glycerol 3-phosphate). This can be achieve by a sn-glycerol-3-phosphate 1-0-acyltransferase that interacts either with a long-chain acyl-CoA or with an acyl-[acp]. The 1-acyl-sn-glycerol 3-phosphate is transformed into a 1,2-diacyl-sn-glycerol 3-phosphate through a 1-acylglycerol-3-phosphate O-acyltransferase. This compound is then converted into a CPD-diacylglycerol through a CTP (phosphatidate cytididyltransferase. CPD-diacylglycerol can be transformed either to a L-1-phosphatidylserine or a L-1-phosphatidylglycerol-phosphate through a phosphatidylserine synthase or a phosphatidylglycerophosphate synthase respectively. The L-1-phosphatidylserine transforms into L-1-phosphatidylethanolamine through a phosphatidylserine decarboxylase, o the other hand L-1-phosphatidylglycerol-phosphate gets transformed into a L-1-phosphatidyl-glycerol through a phosphatidylglycerophosphatase. These 2 products combines produce a cardiolipin and a ethanolamine. The L-1 phosphatidyl-glycerol can also interact with cardiolipin synthase resulting in a glycerol and a cardiolipin.

References
PMID 26443744

Pathway: Phospholipid Biosynthesis CL(14:1(9Z)/14:1(11Z)/16:0/16:1(9Z)) (PW759673)